Glycolysis in an organism or community that the file does not name
Subsystem of SRR9219898.asm1 (Gibbons-Lab/2021_microbiome_course_data), a genome-scale metabolic model of an organism or community that the file does not name. It holds 4 reactions and 3 genes.
The model file names no subsystems; reactions are grouped by the subsystem or pathway that their identifiers have in BiGG, VMH, KEGG or MetaCyc, so a group may be only a fragment of its pathway.

reaction | equation | compartment | EC | gene rule | PMID
2DHGLCK: Dehydrogluconokinase | 2-Dehydro-D-gluconate + ATP + 2 H+ -> 6-Phospho-2-dehydro-D-gluconate + ADP | cytosol | 2.7.1.13 | k141_100_6 | -
PGLCNDH: Phosphogluconate 2 dehydrogenase | 6-Phospho-2-dehydro-D-gluconate + NADPH <-> 6-Phospho-D-gluconate + 2 H+ + NADP+ | cytosol | 1.1.1.43 | k141_169_44 | -
GAD2ktpp: Gluconate 2 dehydrogenase  periplasm | D-Gluconate [periplasm] + Ubiquinone-8 [cytosol] <-> 2-Dehydro-D-gluconate [periplasm] + Ubiquinol-8 [cytosol] | several | - | - | -
PDH2 | CoA + FMN C17H19N4O9P + H+ + Pyruvate -> Acetyl-CoA + CO2 + Reduced FMN | cytosol | - | k141_211_21 | -

Genes: k141_100_6, k141_211_21, k141_169_44